Fatty acid biosynthesis in Corynebacterium ulcerans 809
Subsystem of Path2Models BMID000000142698, a genome-scale metabolic model of Corynebacterium ulcerans 809. It holds 44 reactions and 5 genes.
The model assigns no subsystems; reactions are grouped by the KEGG pathway of their KEGG reaction, so a group may be only a fragment of its pathway. Arrows are two-way because the pipeline did not curate directions.

1. acetyl-CoA:[acyl-carrier-protein] S-acetyltransferase, EC 2.3.1.179, 2.3.1.180, 2.3.1.38, 2.3.1.41, 2.3.1.85, 2.3.1.86
   CoA + acetyl-[acyl-carrier protein] <-> acetyl-CoA(4-) + holo-[acyl-carrier protein]  (intracellular)
   Genes: CULC809_RS08845 [CULC809_01720]

2. Acyl-[acyl-carrier-protein]:malonyl-[acyl-carrier-protein] C-acyltransferase (decarboxylating), EC 2.3.1.179, 2.3.1.180, 2.3.1.41, 2.3.1.85, 2.3.1.86
   acetyl-[acyl-carrier protein] + carboxyacetyl-[acyl-carrier protein] <-> acetoacetyl-[acyl-carrier protein] + CO(2) + holo-[acyl-carrier protein]  (intracellular)
   Genes: CULC809_RS08845 [CULC809_01720]

3. butyryl-[acyl-carrier protein]:malonyl-[acyl-carrier-protein] C-acyltransferase (decarboxylating), EC 2.3.1.179, 2.3.1.180, 2.3.1.41, 2.3.1.85, 2.3.1.86
   CO(2) + 3-Oxohexanoyl-[acp] + holo-[acyl-carrier protein] <-> carboxyacetyl-[acyl-carrier protein] + Butyryl-[acp]  (intracellular)
   Genes: CULC809_RS08845 [CULC809_01720]

4. Butyryl-[acyl-carrier protein]:malonyl-CoA C-acyltransferase(decarboxylating, oxoacyl- and enoyl-reducing), EC 1.3.1.9, 2.3.1.86
   H(+) + NADH(2-) + But-2-enoyl-[acyl-carrier protein] <-> Butyryl-[acp] + NAD(+)  (intracellular)
   Genes: CULC809_RS08845 [CULC809_01720]

5. Butyryl-[acyl-carrier protein]:malonyl-CoA C-acyltransferase(decarboxylating, oxoacyl- and enoyl-reducing and thioester-hydrolysing), EC 1.3.1.10
   H(+) + But-2-enoyl-[acyl-carrier protein] + NADPH <-> Butyryl-[acp] + NADP(+)  (intracellular)
   Genes: CULC809_RS08845 [CULC809_01720]

6. (3R)-3-Hydroxybutanoyl-[acyl-carrier protein]:NADP+ oxidoreductase, EC 1.1.1.100, 2.3.1.85, 2.3.1.86
   H(+) + acetoacetyl-[acyl-carrier protein] + NADPH <-> NADP(+) + (3R)-3-Hydroxybutanoyl-[acyl-carrier protein]  (intracellular)
   Genes: CULC809_RS08845 [CULC809_01720]

7. (3R)-3-Hydroxybutanoyl-[acyl-carrier-protein] hydro-lyase, EC 4.2.1.58, 4.2.1.59
   H2O + But-2-enoyl-[acyl-carrier protein] <-> (3R)-3-Hydroxybutanoyl-[acyl-carrier protein]  (intracellular)
   Genes: CULC809_RS08845 [CULC809_01720]

8. (3R)-3-Hydroxyhexanoyl-[acyl-carrier-protein]:NADP+ oxidoreductase, EC 1.1.1.100, 2.3.1.85, 2.3.1.86
   H(+) + 3-Oxohexanoyl-[acp] + NADPH <-> (R)-3-Hydroxyhexanoyl-[acp] + NADP(+)  (intracellular)
   Genes: CULC809_RS08845 [CULC809_01720]

9. (3R)-3-Hydroxybutanoyl-[acyl-carrier-protein] hydro-lyase, EC 2.3.1.85, 2.3.1.86, 4.2.1.58, 4.2.1.59
   H2O + trans-Hex-2-enoyl-[acp] <-> (R)-3-Hydroxyhexanoyl-[acp]  (intracellular)
   Genes: CULC809_RS08845 [CULC809_01720]

10. (3R)-3-Hydroxyoctanoyl-[acyl-carrier-protein]:NADP+ oxidoreductase, EC 1.1.1.100, 2.3.1.85, 2.3.1.86
   H(+) + 3-Oxooctanoyl-[acp] + NADPH <-> (3R)-3-Hydroxyoctanoyl-[acyl-carrier protein] + NADP(+)  (intracellular)
   Genes: CULC809_RS08845 [CULC809_01720]

11. (3R)-3-Hydroxybutanoyl-[acyl-carrier-protein] hydro-lyase, EC 2.3.1.85, 2.3.1.86, 4.2.1.58, 4.2.1.59, 4.2.1.61
   H2O + trans-Oct-2-enoyl-[acp] <-> (3R)-3-Hydroxyoctanoyl-[acyl-carrier protein]  (intracellular)
   Genes: CULC809_RS08845 [CULC809_01720]

12. (3R)-3-Hydroxydecanoyl-[acyl-carrier-protein]:NADP+ oxidoreductase, EC 1.1.1.100, 2.3.1.85, 2.3.1.86
   H(+) + 3-Oxodecanoyl-[acp] + NADPH <-> (3R)-3-Hydroxydecanoyl-[acyl-carrier protein] + NADP(+)  (intracellular)
   Genes: CULC809_RS08845 [CULC809_01720]

13. (3R)-3-Hydroxybutanoyl-[acyl-carrier-protein] hydro-lyase, EC 2.3.1.85, 2.3.1.86, 4.2.1.58, 4.2.1.59, 4.2.1.60, 4.2.1.61
   H2O + trans-Dec-2-enoyl-[acp] <-> (3R)-3-Hydroxydecanoyl-[acyl-carrier protein]  (intracellular)
   Genes: CULC809_RS08845 [CULC809_01720]

14. (3R)-3-Hydroxytetradecanoyl-[acyl-carrier-protein]:NADP+ oxidoreductase, EC 1.1.1.100, 2.3.1.85, 2.3.1.86
   H(+) + 3-Oxotetradecanoyl-[acp] + NADPH <-> (3R)-3-Hydroxytetradecanoyl-[acyl-carrier protein] + NADP(+)  (intracellular)
   Genes: CULC809_RS08845 [CULC809_01720]

15. (3R)-3-Hydroxypalmitoyl-[acyl-carrier-protein] hydro-lyase, EC 2.3.1.85, 2.3.1.86, 4.2.1.59, 4.2.1.61
   H2O + trans-Tetradec-2-enoyl-[acp] <-> (3R)-3-Hydroxytetradecanoyl-[acyl-carrier protein]  (intracellular)
   Genes: CULC809_RS08845 [CULC809_01720]

16. (3R)-3-Hydroxypalmitoyl-[acyl-carrier-protein]:NADP+ oxidoreductase, EC 1.1.1.100, 2.3.1.85, 2.3.1.86
   H(+) + 3-oxopalmitoyl-[acyl-carrier protein] + NADPH <-> (3R)-3-Hydroxypalmitoyl-[acyl-carrier protein] + NADP(+)  (intracellular)
   Genes: CULC809_RS08845 [CULC809_01720]

17. (3R)-3-Hydroxypalmitoyl-[acyl-carrier-protein] hydro-lyase, EC 2.3.1.85, 2.3.1.86, 4.2.1.59, 4.2.1.61
   H2O + trans-Hexadec-2-enoyl-[acp] <-> (3R)-3-Hydroxypalmitoyl-[acyl-carrier protein]  (intracellular)
   Genes: CULC809_RS08845 [CULC809_01720]

18. (3R)-3-Hydroxydodecanoyl-[acyl-carrier-protein]:NADP+ oxidoreductase, EC 1.1.1.100, 2.3.1.85, 2.3.1.86
   H(+) + 3-Oxododecanoyl-[acp] + NADPH <-> (R)-3-Hydroxydodecanoyl-[acp] + NADP(+)  (intracellular)
   Genes: CULC809_RS08845 [CULC809_01720]

19. (3R)-3-Hydroxybutanoyl-[acyl-carrier-protein] hydro-lyase, EC 2.3.1.85, 2.3.1.86, 4.2.1.58, 4.2.1.59, 4.2.1.60, 4.2.1.61
   H2O + trans-Dodec-2-enoyl-[acp] <-> (R)-3-Hydroxydodecanoyl-[acp]  (intracellular)
   Genes: CULC809_RS08845 [CULC809_01720]

20. R07763, EC 1.1.1.100
   H(+) + 3-Oxostearoyl-[acp] + NADPH <-> 3-Hydroxyoctadecanoyl-[acp] + NADP(+)  (intracellular)
   Genes: CULC809_RS08845 [CULC809_01720]

21. R07764, EC 4.2.1.134
   H2O + (2E)-Octadecenoyl-[acp] <-> 3-Hydroxyoctadecanoyl-[acp]  (intracellular)
   Genes: CULC809_RS08845 [CULC809_01720]

22. Hexadecanoyl-[acyl-carrier protein:malonyl-CoA C-acyltransferase(decarboxylating, oxoacyl- and enoyl-reducing and thioester-hydrolysing), EC 1.3.1.10, 2.3.1.85
   H(+) + trans-Hexadec-2-enoyl-[acp] + NADPH <-> NADP(+) + palmitoyl-[acyl-carrier protein]  (intracellular)
   Genes: CULC809_RS08845 [CULC809_01720]

23. Hexadecanoyl-[acyl-carrier protein]:malonyl-CoA C-acyltransferase(decarboxylating, oxoacyl- and enoyl-reducing), EC 1.3.1.9, 2.3.1.86
   H(+) + NADH(2-) + trans-Hexadec-2-enoyl-[acp] <-> NAD(+) + palmitoyl-[acyl-carrier protein]  (intracellular)
   Genes: CULC809_RS08845 [CULC809_01720]

24. R07762, EC 2.3.1.179, 2.3.1.199, 2.3.1.41
   CO(2) + 3-Oxostearoyl-[acp] + holo-[acyl-carrier protein] <-> carboxyacetyl-[acyl-carrier protein] + palmitoyl-[acyl-carrier protein]  (intracellular)
   Genes: CULC809_RS08845 [CULC809_01720]

25. Oleoyl-[acyl-carrier protein] hydrolase, EC 2.3.1.85, 3.1.2.14
   H2O + palmitoyl-[acyl-carrier protein] <-> H(+) + palmitate + holo-[acyl-carrier protein]  (intracellular)
   Genes: CULC809_RS08845 [CULC809_01720]

26. hexanoyl-[acyl-carrier protein]:malonyl-[acyl-carrier-protein] C-acyltransferase (decarboxylating), EC 2.3.1.179, 2.3.1.180, 2.3.1.41, 2.3.1.85, 2.3.1.86
   CO(2) + 3-Oxooctanoyl-[acp] + holo-[acyl-carrier protein] <-> carboxyacetyl-[acyl-carrier protein] + Hexanoyl-[acp]  (intracellular)
   Genes: CULC809_RS08845 [CULC809_01720]

27. Hexanoyl-[acyl-carrier protein]:malonyl-CoA C-acyltransferase(decarboxylating, oxoacyl- and enoyl-reducing), EC 1.3.1.9, 2.3.1.86
   H(+) + NADH(2-) + trans-Hex-2-enoyl-[acp] <-> Hexanoyl-[acp] + NAD(+)  (intracellular)
   Genes: CULC809_RS08845 [CULC809_01720]

28. Hexanoyl-[acyl-carrier protein]:oxoacyl- and enoyl-reducing and thioester-hydrolysing), EC 1.3.1.10, 2.3.1.85
   H(+) + trans-Hex-2-enoyl-[acp] + NADPH <-> Hexanoyl-[acp] + NADP(+)  (intracellular)
   Genes: CULC809_RS08845 [CULC809_01720]

29. Tetradecanoyl-[acyl-carrier protein]:malonyl-CoA C-acyltransferase(decarboxylating, oxoacyl- and enoyl-reducing and thioester-hydrolysing), EC 1.3.1.10, 2.3.1.85
   H(+) + trans-Tetradec-2-enoyl-[acp] + NADPH <-> NADP(+) + myristoyl-[acyl-carrier protein]  (intracellular)
   Genes: CULC809_RS08845 [CULC809_01720]

30. Tetradecanoyl-[acyl-carrier protein]:malonyl-[acyl-carrier-protein] C-acyltransferase (decarboxylating), EC 2.3.1.179, 2.3.1.180, 2.3.1.41, 2.3.1.85, 2.3.1.86
   CO(2) + 3-oxopalmitoyl-[acyl-carrier protein] + holo-[acyl-carrier protein] <-> carboxyacetyl-[acyl-carrier protein] + myristoyl-[acyl-carrier protein]  (intracellular)
   Genes: CULC809_RS08845 [CULC809_01720]

31. Octanoyl-[acyl-carrier protein]:malonyl-[acyl-carrier-protein] C-acyltransferase (decarboxylating), EC 2.3.1.179, 2.3.1.180, 2.3.1.41, 2.3.1.85, 2.3.1.86
   CO(2) + 3-Oxodecanoyl-[acp] + holo-[acyl-carrier protein] <-> carboxyacetyl-[acyl-carrier protein] + octanoyl-[acyl-carrier protein]  (intracellular)
   Genes: CULC809_RS08845 [CULC809_01720]

32. Decanoyl-[acyl-carrier protein]:malonyl-[acyl-carrier-protein] C-acyltransferase (decarboxylating), EC 2.3.1.179, 2.3.1.180, 2.3.1.41, 2.3.1.85, 2.3.1.86
   CO(2) + 3-Oxododecanoyl-[acp] + holo-[acyl-carrier protein] <-> decanoyl-[acyl-carrier protein] + carboxyacetyl-[acyl-carrier protein]  (intracellular)
   Genes: CULC809_RS08845 [CULC809_01720]

33. Decanoyl-[acyl-carrier protein]:malonyl-CoA C-acyltransferase(decarboxylating, oxoacyl- and enoyl-reducing), EC 1.3.1.9, 2.3.1.86
   H(+) + NADH(2-) + trans-Dec-2-enoyl-[acp] <-> decanoyl-[acyl-carrier protein] + NAD(+)  (intracellular)
   Genes: CULC809_RS08845 [CULC809_01720]

34. Decanoyl-[acyl-carrier protein]:malonyl-CoA C-acyltransferase(decarboxylating, oxoacyl- and enoyl-reducing and thioester-hydrolysing), EC 1.3.1.10, 2.3.1.85
   H(+) + trans-Dec-2-enoyl-[acp] + NADPH <-> decanoyl-[acyl-carrier protein] + NADP(+)  (intracellular)
   Genes: CULC809_RS08845 [CULC809_01720]

35. Dodecanoyl-[acyl-carrier protein]: malonyl-CoA C-acyltransferase(decarboxylating, oxoacyl- and enoyl-reducing and thioester-hydrolysing), EC 1.3.1.10, 2.3.1.85
   H(+) + trans-Dodec-2-enoyl-[acp] + NADPH <-> NADP(+) + a dodecanoyl-[acp]  (intracellular)
   Genes: CULC809_RS08845 [CULC809_01720]

36. dodecanoyl-[acyl-carrier-protein]:malonyl-[acyl-carrier-protein] C-acyltransferase (decarboxylating), EC 2.3.1.179, 2.3.1.180, 2.3.1.41, 2.3.1.85, 2.3.1.86
   CO(2) + 3-Oxotetradecanoyl-[acp] + holo-[acyl-carrier protein] <-> carboxyacetyl-[acyl-carrier protein] + a dodecanoyl-[acp]  (intracellular)
   Genes: CULC809_RS08845 [CULC809_01720]

37. Dodecanoyl-[acyl-carrier protein]:malonyl-CoA C-acyltransferase(decarboxylating, oxoacyl- and enoyl-reducing), EC 1.3.1.9, 2.3.1.86
   H(+) + NADH(2-) + trans-Dodec-2-enoyl-[acp] <-> a dodecanoyl-[acp] + NAD(+)  (intracellular)
   Genes: CULC809_RS08845 [CULC809_01720]

38. Octanoyl-[acyl-carrier protein]:malonyl-CoA C-acyltransferase(decarboxylating, oxoacyl- and enoyl-reducing), EC 1.3.1.9, 2.3.1.86
   H(+) + NADH(2-) + trans-Oct-2-enoyl-[acp] <-> NAD(+) + octanoyl-[acyl-carrier protein]  (intracellular)
   Genes: CULC809_RS08845 [CULC809_01720]

39. Tetradecanoyl-[acyl-carrier protein]:malonyl-CoA C-acyltransferase(decarboxylating, oxoacyl- and enoyl-reducing), EC 1.3.1.9, 2.3.1.86
   H(+) + NADH(2-) + trans-Tetradec-2-enoyl-[acp] <-> myristoyl-[acyl-carrier protein] + NAD(+)  (intracellular)
   Genes: CULC809_RS08845 [CULC809_01720]

40. R07765, EC 1.3.1.93
   H(+) + NADH(2-) + (2E)-Octadecenoyl-[acp] <-> Octadecanoyl-[acyl-carrier protein] + NAD(+)  (intracellular)
   Genes: CULC809_RS08845 [CULC809_01720]

41. R08163, EC 3.1.2.14
   stearate + holo-[acyl-carrier protein] <-> Octadecanoyl-[acyl-carrier protein] + H2O  (intracellular)
   Genes: CULC809_RS08845 [CULC809_01720]

42. Octanoyl-[acyl-carrier protein]:malonyl-CoA C-acyltransferase(decarboxylating, oxoacyl- and enoyl-reducing and thioester-hydrolysing), EC 1.3.1.10, 2.3.1.85
   H(+) + trans-Oct-2-enoyl-[acp] + NADPH <-> NADP(+) + octanoyl-[acyl-carrier protein]  (intracellular)
   Genes: CULC809_RS08845 [CULC809_01720]

43. Palmitate:CoA ligase (AMP-forming), EC 6.2.1.12, 6.2.1.3
   diphosphate(3-) + AMP + palmitoyl-CoA <-> palmitate + CoA + ATP  (intracellular)
   Genes: CULC809_RS01555 [CULC809_00299] or CULC809_RS08275 [CULC809_01616]

44. Acetyl-CoA:carbon-dioxide ligase (ADP-forming), EC 6.4.1.2
   H(+) + malonyl-CoA(5-) + ADP + phosphate <-> acetyl-CoA(4-) + ATP + bicarbonate  (intracellular)
   Genes: CULC809_RS03335 [CULC809_00651] or CULC809_RS02700 [CULC809_00525]